# Biosynthesis of cofactors - Mycoplasmopsis pulmonis
KEGG pathway mpu01240
Organism: Mycoplasmopsis pulmonis (Prokaryotes > Bacteria > Mycoplasmatota > Mycoplasmopsis)
Derived from the reference map by orthology, which does not show that the pathway is active here.
Class: Pathway map

[Pyrimidine ribonucleotide biosynthesis, UMP => UDP/UTP,CDP/CTP (module M00052, partly present)]
1. UMP <=> UDP. ATP + UMP <=> ADP + UDP (R00158, EC 2.7.4.22). Catalysed by uridylate kinase: MYPU_2200.
2. UDP <=> UTP. Reaction R00156. No gene is listed for this step.
3. UTP => CTP. ATP + UTP + Ammonia <=> ADP + Orthophosphate + CTP (R00571, EC 6.3.4.2). Catalysed by CTP synthase: MYPU_6660. Alternatively: ATP + UTP + L-Glutamine + H2O <=> ADP + Orthophosphate + CTP + L-Glutamate (R00573, EC 6.3.4.2). Catalysed by CTP synthase: MYPU_6660.
4. CTP <=> CDP. Reaction R00570. No gene is listed for this step.

[C1-unit interconversion, prokaryotes (module M00140, partly present)]
1. Tetrahydrofolate => 5,10-Methylenetetrahydrofolate. 5,10-Methylenetetrahydrofolate + Glycine + H2O <=> Tetrahydrofolate + L-Serine (R00945, EC 2.1.2.1). Catalysed by glycine hydroxymethyltransferase: MYPU_3390.
2. 5,10-Methylenetetrahydrofolate <=> 5,10-Methenyltetrahydrofolate. 5,10-Methylenetetrahydrofolate + NADP+ <=> 5,10-Methenyltetrahydrofolate + NADPH (R01220, EC 1.5.1.5). Catalysed by methylenetetrahydrofolate dehydrogenase (NADP+) / methenyltetrahydrofolate cyclohydrolase: MYPU_2580.
3. 5,10-Methenyltetrahydrofolate <=> 10-Formyltetrahydrofolate. 5,10-Methenyltetrahydrofolate + H2O <=> 10-Formyltetrahydrofolate + H+ (R01655, EC 3.5.4.9). Catalysed by methylenetetrahydrofolate dehydrogenase (NADP+) / methenyltetrahydrofolate cyclohydrolase: MYPU_2580.
4. 10-Formyltetrahydrofolate => Tetrahydrofolate. Reaction R00943. No gene is listed for this step.

[Coenzyme A biosynthesis, pantothenate => CoA (module M00120, partly present)]
1. Pantothenate => D-4'-Phosphopantothenate. ATP + Pantothenate <=> ADP + D-4'-Phosphopantothenate (R03018, EC 2.7.1.33). Catalysed by type III pantothenate kinase: MYPU_4730.
2. D-4'-Phosphopantothenate => (R)-4'-Phosphopantothenoyl-L-cysteine. Reaction R04230 or R04231. No gene is listed for this step.
3. (R)-4'-Phosphopantothenoyl-L-cysteine => Pantetheine 4'-phosphate. Reaction R03269. No gene is listed for this step.
4. Pantetheine 4'-phosphate => Dephospho-CoA. ATP + Pantetheine 4'-phosphate <=> Diphosphate + Dephospho-CoA (R03035, EC 2.7.7.3). Catalysed by pantetheine-phosphate adenylyltransferase: MYPU_0970.
5. Dephospho-CoA => CoA. ATP + Dephospho-CoA <=> ADP + CoA (R00130, EC 2.7.1.24). Catalysed by dephospho-CoA kinase: MYPU_7210.

[Further reactions]
L-Glutamate => L-Glutamyl-tRNA(Glu). tRNA(Glu) + L-Glutamate + ATP <=> L-Glutamyl-tRNA(Glu) + Diphosphate + AMP (R05578, EC 6.1.1.17). Catalysed by glutamyl-tRNA synthetase: MYPU_6810, MYPU_6820.
5-Amino-6-(5'-phospho-D-ribitylamino)uracil => 5-Amino-6-(1-D-ribitylamino)uracil. 5-Amino-6-(5'-phospho-D-ribitylamino)uracil + H2O <=> 5-Amino-6-(1-D-ribitylamino)uracil + Orthophosphate (R07280, EC 3.1.3.104). Catalysed by 5-amino-6-(5-phospho-D-ribitylamino)uracil phosphatase: MYPU_3010.
Riboflavin => FMN. ATP + Riboflavin <=> ADP + FMN (R00549, EC 2.7.1.26). Catalysed by riboflavin kinase / FMN adenylyltransferase: MYPU_5480.
FMN => FAD. ATP + FMN <=> Diphosphate + FAD (R00161, EC 2.7.7.2). Catalysed by riboflavin kinase / FMN adenylyltransferase: MYPU_5480.
Adenylyl-[sulfur-carrier protein] => Thiocarboxy-[sulfur-carrier protein]. [Enzyme]-S-sulfanylcysteine + Adenylyl-[sulfur-carrier protein] + Reduced acceptor <=> AMP + Thiocarboxy-[sulfur-carrier protein] + [Enzyme]-cysteine + Acceptor (R07461, EC 2.8.1.4). Catalysed by tRNA uracil 4-sulfurtransferase: MYPU_7180.
Nicotinate D-ribonucleotide => Deamino-NAD+. ATP + Nicotinate D-ribonucleotide <=> Diphosphate + Deamino-NAD+ (R03005, EC 2.7.7.18). Catalysed by nicotinate-nucleotide adenylyltransferase: MYPU_3350.
Deamino-NAD+ => NAD+. ATP + Deamino-NAD+ + Ammonia <=> AMP + Diphosphate + NAD+ (R00189, EC 6.3.1.5). Catalysed by NAD+ synthase: MYPU_6230.
D-Fructose 6-phosphate => D-Mannose 6-phosphate. D-Mannose 6-phosphate <=> D-Fructose 6-phosphate (R00772, EC 5.3.1.8). Catalysed by mannose-6-phosphate isomerase: MYPU_7250.
Dihydrofolate <=> Tetrahydrofolate. Tetrahydrofolate + NAD+ <=> Dihydrofolate + NADH + H+ (R00936, EC 1.5.1.3). Catalysed by dihydrofolate reductase: MYPU_5370.
Dihydrofolate <=> Tetrahydrofolate. Tetrahydrofolate + NADP+ <=> Dihydrofolate + NADPH + H+ (R00939, EC 1.5.1.3). Catalysed by dihydrofolate reductase: MYPU_5370.
AMP => ADP. ATP + AMP <=> 2 ADP (R00127, EC 2.7.4.3). Catalysed by adenylate kinase: MYPU_5670.
Dihydrofolate <=> Folate. Dihydrofolate + NAD+ <=> Folate + NADH + H+ (R02235, EC 1.5.1.3). Catalysed by dihydrofolate reductase: MYPU_5370.
Folate => Tetrahydrofolate. Tetrahydrofolate + 2 NAD+ <=> Folate + 2 NADH + 2 H+ (R00937, EC 1.5.1.3). Catalysed by dihydrofolate reductase: MYPU_5370.
Folate => Tetrahydrofolate. Tetrahydrofolate + 2 NADP+ <=> Folate + 2 NADPH + 2 H+ (R00940, EC 1.5.1.3). Catalysed by dihydrofolate reductase: MYPU_5370.
Dihydrofolate <=> Folate. Dihydrofolate + NADP+ <=> Folate + NADPH + H+ (R02236, EC 1.5.1.3). Catalysed by dihydrofolate reductase: MYPU_5370.
Enzyme N6-(dihydrolipoyl)lysine <=> Enzyme N6-(lipoyl)lysine. Enzyme N6-(dihydrolipoyl)lysine + NAD+ <=> Enzyme N6-(lipoyl)lysine + NADH + H+ (R07618, EC 1.8.1.4). Catalysed by dihydrolipoyl dehydrogenase: MYPU_0210, MYPU_7610.
L-Methionine => S-Adenosyl-L-methionine. Orthophosphate + Diphosphate + S-Adenosyl-L-methionine <=> ATP + L-Methionine + H2O (R00177, EC 2.5.1.6). Catalysed by S-adenosylmethionine synthetase: MYPU_7020.
Nicotinate => Nicotinate D-ribonucleotide. Nicotinate D-ribonucleotide + Diphosphate + ADP + Orthophosphate <=> Nicotinate + 5-Phospho-alpha-D-ribose 1-diphosphate + ATP + H2O + H+ (R01724, EC 6.3.4.21). Catalysed by nicotinate phosphoribosyltransferase: MYPU_4830.
Octanoic acid => [Lipoyl-carrier protein E2]-N6-octanoyl-L-lysine. ATP + Octanoic acid + Lipoyl-carrier protein E2 <=> [Lipoyl-carrier protein E2]-N6-octanoyl-L-lysine + AMP + Diphosphate (R12429, EC 6.3.1.20). Catalysed by lipoate---protein ligase: MYPU_0320, MYPU_4430.
7,8-Dihydrobiopterin => Tetrahydrobiopterin. Tetrahydrobiopterin + NADP+ <=> 7,8-Dihydrobiopterin + NADPH + H+ (R11765, EC 1.5.1.3). Catalysed by dihydrofolate reductase: MYPU_5370.
